A KEGG organism pathway
Organism: Blattabacterium sp. DPU (Prokaryotes > Bacteria > Bacteroidota > Blattabacterium)
The steps and any description are KEGG's general ones. This genome's genes are matched to them by orthology.

[Reaction sequence 1 (genes listed for only part of it)]
Step 1: Pantothenate => D-4'-Phosphopantothenate. ATP + Pantothenate <=> ADP + D-4'-Phosphopantothenate (R03018, EC 2.7.1.33). Catalysed by type III pantothenate kinase: G9C01_00965.
Step 2: D-4'-Phosphopantothenate => (R)-4'-Phosphopantothenoyl-L-cysteine. Reaction R04230 or R04231. No gene is listed for this step.
Step 3: (R)-4'-Phosphopantothenoyl-L-cysteine => Pantetheine 4'-phosphate. Reaction R03269. No gene is listed for this step.
Step 4: Pantetheine 4'-phosphate <=> Dephospho-CoA. ATP + Pantetheine 4'-phosphate <=> Diphosphate + Dephospho-CoA (R03035, EC 2.7.7.3). Catalysed by pantetheine-phosphate adenylyltransferase: coaD (G9C01_01700).
Step 5: Dephospho-CoA => CoA. ATP + Dephospho-CoA <=> ADP + CoA (R00130, EC 2.7.1.24). Catalysed by dephospho-CoA kinase: coaE (G9C01_01285).

[Further reactions]
- L-Valine <=> 3-Methyl-2-oxobutanoic acid. L-Valine + 2-Oxoglutarate <=> 3-Methyl-2-oxobutanoic acid + L-Glutamate (R01214, EC 2.6.1.42). Catalysed by branched-chain amino acid aminotransferase: G9C01_02545.
- CoA + Apo-[acyl-carrier protein] => Acyl-carrier protein + Adenosine 3',5'-bisphosphate. CoA + Apo-[acyl-carrier protein] <=> Adenosine 3',5'-bisphosphate + Acyl-carrier protein (R01625, EC 2.7.8.-). Catalysed by 4'-phosphopantetheinyl transferase: G9C01_02160.
- Pyruvate => (S)-2-Acetolactate. (S)-2-Acetolactate + CO2 <=> 2 Pyruvate (R00226, EC 2.2.1.6). Catalysed by acetolactate synthase I/II/III large subunit: ilvB (G9C01_03055).
- (S)-2-Acetolactate => (R)-2,3-Dihydroxy-3-methylbutanoate. (R)-2,3-Dihydroxy-3-methylbutanoate + NADP+ <=> (S)-2-Acetolactate + NADPH + H+ (R04439, EC 1.1.1.86). Catalysed by ketol-acid reductoisomerase: ilvC (G9C01_03045).
- (R)-2,3-Dihydroxy-3-methylbutanoate => 3-Methyl-2-oxobutanoic acid. (R)-2,3-Dihydroxy-3-methylbutanoate <=> 3-Methyl-2-oxobutanoic acid + H2O (R04441, EC 4.2.1.9). Catalysed by dihydroxy-acid dehydratase: ilvD (G9C01_03060).
- Pantetheine => Pantetheine 4'-phosphate. ATP + Pantetheine <=> ADP + Pantetheine 4'-phosphate (R02971, EC 2.7.1.33). Catalysed by type III pantothenate kinase: G9C01_00965.
- N-((R)-Pantothenoyl)-L-cysteine => (R)-4'-Phosphopantothenoyl-L-cysteine. ATP + N-((R)-Pantothenoyl)-L-cysteine <=> ADP + (R)-4'-Phosphopantothenoyl-L-cysteine (R04391, EC 2.7.1.33). Catalysed by type III pantothenate kinase: G9C01_00965.

Name of this pathway: Pantothenate and CoA biosynthesis - Blattabacterium sp. DPU
KEGG pathway blad00770
Class: Metabolism > Metabolism of cofactors and vitamins
